One subsystem of AGORA2 Escherichia coli DEC4D, a genome-scale metabolic model of Escherichia coli DEC4D, version 2.01: 4 reactions and 7 genes.

- (R)-5-Diphosphomevalonate + ATP => ADP + Carbon dioxide + Isopentenyl diphosphate + hydrogenphosphate in the cytosol. Diphosphomevalonate Decarboxylase, Cytosol, encoded by WP_000137640.1. MetaNetX MNXR68753.
- Isopentenyl diphosphate <=> Dimethylallyl diphosphate in the cytosol. Isopentenyl-Diphosphate D-Isomerase (EC 5.3.3.2), encoded by BC60_RS08455 or WP_001192814.1. Rhea 23287; KEGG R01123; MetaNetX MNXR100796.
- Farnesyl diphosphate <=> alpha-Farnesene + Diphosphate in the cytosol. (2E,6E)-farnesyl-diphosphate diphosphate-lyase(alpha-farnesene-forming), encoded by WP_001297933.1 or BC60_RS11340.
- ATP + (R)-mevalonate => (R)-5-phosphonatomevalonate(3-) + ADP + proton in the cytosol. Mevalonate Kinase (ATP) Cytosol, encoded by WP_001219315.1 or BC60_RS11215. MetaNetX MNXR3507.

Subsystem: Squalene and cholesterol synthesis